One subsystem of Bacteroides cellulosilyticus DSM 14838 (cgj-tang/MAMBO_MCMC_run), a genome-scale metabolic model of Bacteroides cellulosilyticus DSM 14838: 3 reactions and 10 genes.
The model file names no subsystems; reactions are grouped by the subsystem or pathway that their identifiers have in BiGG, VMH, KEGG or MetaCyc, so a group may be only a fragment of its pathway.

1. D-Fructose 1-phosphate D-glyceraldehyde-3-phosphate-lyase, EC 4.1.2.13
   D-Fructose 1-phosphate <=> Dihydroxyacetone phosphate + D-Glyceraldehyde  (cytosol)
   Genes: 0000000.0.peg.3162

2. GDP-L-fucose synthase, EC 1.1.1.271
   GDP-4-dehydro-6-deoxy-alpha-D-mannose(2-) + H+ + NADPH => GDP-L-fucose(2-) + NADP+  (cytosol)
   Genes: 0000000.0.peg.3714 or 0000000.0.peg.660

3. Alpha-galactosidase (EC 3.2.1.22)
   H2O + mannotriose (beta-1,4) <=> D-Galactose + Melibiose  (cytosol)
   Genes: 0000000.0.peg.1770 or (0000000.0.peg.1960 and 0000000.0.peg.1961) or 0000000.0.peg.4025 or 0000000.0.peg.4642 or 0000000.0.peg.4781 or 0000000.0.peg.5064

Subsystem: Fructose and mannose metabolism